# Peptidoglycan biosynthesis - Mycolicibacterium smegmatis INHR1
KEGG pathway msn00550
Organism: Mycolicibacterium smegmatis INHR1 (Prokaryotes > Bacteria > Actinomycetota > Mycolicibacterium)
Derived from the reference map by orthology, which does not show that the pathway is active here.
Class: Metabolism > Glycan biosynthesis and metabolism

## Reactions
UDP-N-acetyl-alpha-D-glucosamine => UDP-N-acetyl-3-(1-carboxyvinyl)-D-glucosamine. Phosphoenolpyruvate + UDP-N-acetyl-alpha-D-glucosamine <=> UDP-N-acetyl-3-(1-carboxyvinyl)-D-glucosamine + Orthophosphate (R00660, EC 2.5.1.7). Catalysed by UDP-N-acetylglucosamine 1-carboxyvinyltransferase: LI99_24395.
UDP-N-acetyl-3-(1-carboxyvinyl)-D-glucosamine => UDP-N-acetylmuramate. UDP-N-acetylmuramate + NAD+ <=> UDP-N-acetyl-3-(1-carboxyvinyl)-D-glucosamine + NADH + H+ (R03191, EC 1.3.1.98). Catalysed by UDP-N-acetylmuramate dehydrogenase: murB (LI99_04610).
UDP-N-acetylmuramate => UDP-N-acetylmuramoyl-L-alanine. ATP + UDP-N-acetylmuramate + L-Alanine <=> ADP + Orthophosphate + UDP-N-acetylmuramoyl-L-alanine (R03193, EC 6.3.2.8). Catalysed by UDP-N-acetylmuramate--alanine ligase: LI99_20955.
UDP-N-acetylmuramoyl-L-alanine => UDP-N-acetylmuramoyl-L-alanyl-D-glutamate. ATP + UDP-N-acetylmuramoyl-L-alanine + D-Glutamate <=> ADP + Orthophosphate + UDP-N-acetylmuramoyl-L-alanyl-D-glutamate (R02783, EC 6.3.2.9). Catalysed by UDP-N-acetylmuramoylalanine--D-glutamate ligase: murD (LI99_20970).
UDP-N-acetylmuramoyl-L-alanyl-gamma-D-glutamyl-L-lysine + D-Alanyl-D-alanine => UDPMurNAc(oyl-L-Ala-D-gamma-Glu-L-Lys-D-Ala-D-Ala). ATP + UDP-N-acetylmuramoyl-L-alanyl-gamma-D-glutamyl-L-lysine + D-Alanyl-D-alanine <=> ADP + Orthophosphate + UDPMurNAc(oyl-L-Ala-D-gamma-Glu-L-Lys-D-Ala-D-Ala) (R04573, EC 6.3.2.10). Catalysed by UDP-N-acetylmuramoyl-tripeptide--D-alanyl-D-alanine ligase: LI99_20980.
UDPMurNAc(oyl-L-Ala-D-gamma-Glu-L-Lys-D-Ala-D-Ala) + di-trans,poly-cis-Undecaprenyl phosphate => MurAc(oyl-L-Ala-D-gamma-Glu-L-Lys-D-Ala-D-Ala)-diphospho-undecaprenol. UDPMurNAc(oyl-L-Ala-D-gamma-Glu-L-Lys-D-Ala-D-Ala) + di-trans,poly-cis-Undecaprenyl phosphate <=> UMP + MurAc(oyl-L-Ala-D-gamma-Glu-L-Lys-D-Ala-D-Ala)-diphospho-undecaprenol (R05629, EC 2.7.8.13). Catalysed by phospho-N-acetylmuramoyl-pentapeptide-transferase: LI99_20975.
MurAc(oyl-L-Ala-D-gamma-Glu-L-Lys-D-Ala-D-Ala)-diphospho-undecaprenol => Undecaprenyl-diphospho-N-acetylmuramoyl-(N-acetylglucosamine)-L-alanyl-gamma-D-glutamyl-L-lysyl-D-alanyl-D-alanine. MurAc(oyl-L-Ala-D-gamma-Glu-L-Lys-D-Ala-D-Ala)-diphospho-undecaprenol + UDP-N-acetyl-alpha-D-glucosamine <=> Undecaprenyl-diphospho-N-acetylmuramoyl-(N-acetylglucosamine)-L-alanyl-gamma-D-glutamyl-L-lysyl-D-alanyl-D-alanine + UDP (R05662, EC 2.4.1.227). Catalysed by UDP-N-acetylglucosamine--N-acetylmuramyl-(pentapeptide) pyrophosphoryl-undecaprenol N-acetylglucosamine transferase: LI99_20960.
Undecaprenyl-diphospho-N-acetylmuramoyl-(N-acetylglucosamine)-L-alanyl-gamma-D-glutamyl-L-lysyl-D-alanyl-D-alanine => Undecaprenyl-diphospho-N-acetylmuramoyl-(N-acetylglucosamine)-L-alanyl-D-isoglutaminyl-L-lysyl-D-alanyl-D-alanine. ATP + Undecaprenyl-diphospho-N-acetylmuramoyl-(N-acetylglucosamine)-L-alanyl-gamma-D-glutamyl-L-lysyl-D-alanyl-D-alanine + Ammonia <=> ADP + Orthophosphate + Undecaprenyl-diphospho-N-acetylmuramoyl-(N-acetylglucosamine)-L-alanyl-D-isoglutaminyl-L-lysyl-D-alanyl-D-alanine (R05030, EC 6.3.5.13). Catalysed by lipid II isoglutaminyl synthase (glutamine-hydrolysing): LI99_31035; lipid II isoglutaminyl synthase (glutamine-hydrolysing): LI99_31030.
UDP-N-acetylmuramoyl-L-alanyl-D-glutamate => UDP-N-acetylmuramoyl-L-alanyl-gamma-D-glutamyl-meso-2,6-diaminopimelate. ATP + UDP-N-acetylmuramoyl-L-alanyl-D-glutamate + meso-2,6-Diaminoheptanedioate <=> ADP + Orthophosphate + UDP-N-acetylmuramoyl-L-alanyl-gamma-D-glutamyl-meso-2,6-diaminopimelate (R02788, EC 6.3.2.13). Catalysed by UDP-N-acetylmuramoyl-L-alanyl-D-glutamate--2,6-diaminopimelate ligase: LI99_20985.
UDP-N-acetylmuramoyl-L-alanyl-gamma-D-glutamyl-meso-2,6-diaminopimelate + D-Alanyl-D-alanine => UDP-N-acetylmuramoyl-L-alanyl-D-glutamyl-6-carboxy-L-lysyl-D-alanyl-D-alanine. ATP + UDP-N-acetylmuramoyl-L-alanyl-gamma-D-glutamyl-meso-2,6-diaminopimelate + D-Alanyl-D-alanine <=> ADP + Orthophosphate + UDP-N-acetylmuramoyl-L-alanyl-D-glutamyl-6-carboxy-L-lysyl-D-alanyl-D-alanine (R04617, EC 6.3.2.10). Catalysed by UDP-N-acetylmuramoyl-tripeptide--D-alanyl-D-alanine ligase: LI99_20980.
UDP-N-acetylmuramoyl-L-alanyl-D-glutamyl-6-carboxy-L-lysyl-D-alanyl-D-alanine + di-trans,poly-cis-Undecaprenyl phosphate => Undecaprenyl-diphospho-N-acetylmuramoyl-L-alanyl-D-glutamyl-meso-2,6-diaminopimeloyl-D-alanyl-D-alanine. UDP-N-acetylmuramoyl-L-alanyl-D-glutamyl-6-carboxy-L-lysyl-D-alanyl-D-alanine + di-trans,poly-cis-Undecaprenyl phosphate <=> UMP + Undecaprenyl-diphospho-N-acetylmuramoyl-L-alanyl-D-glutamyl-meso-2,6-diaminopimeloyl-D-alanyl-D-alanine (R05630, EC 2.7.8.13). Catalysed by phospho-N-acetylmuramoyl-pentapeptide-transferase: LI99_20975.
Undecaprenyl-diphospho-N-acetylmuramoyl-L-alanyl-D-glutamyl-meso-2,6-diaminopimeloyl-D-alanyl-D-alanine => Undecaprenyl-diphospho-N-acetylmuramoyl-(N-acetylglucosamine)-L-alanyl-D-glutamyl-meso-2,6-diaminopimeloyl-D-alanyl-D-alanine. Undecaprenyl-diphospho-N-acetylmuramoyl-L-alanyl-D-glutamyl-meso-2,6-diaminopimeloyl-D-alanyl-D-alanine + UDP-N-acetyl-alpha-D-glucosamine <=> Undecaprenyl-diphospho-N-acetylmuramoyl-(N-acetylglucosamine)-L-alanyl-D-glutamyl-meso-2,6-diaminopimeloyl-D-alanyl-D-alanine + UDP (R05032, EC 2.4.1.227). Catalysed by UDP-N-acetylglucosamine--N-acetylmuramyl-(pentapeptide) pyrophosphoryl-undecaprenol N-acetylglucosamine transferase: LI99_20960.
UDP-N-acetyl-3-(1-carboxyvinyl)-D-glucosamine => UDP-N-acetylmuramate. UDP-N-acetylmuramate + NADP+ <=> UDP-N-acetyl-3-(1-carboxyvinyl)-D-glucosamine + NADPH + H+ (R03192, EC 1.3.1.98). Catalysed by UDP-N-acetylmuramate dehydrogenase: murB.
D-Alanine <=> D-Alanyl-D-alanine. ATP + 2 D-Alanine <=> ADP + Orthophosphate + D-Alanyl-D-alanine (R01150, EC 6.3.2.4). Catalysed by D-alanine-D-alanine ligase: LI99_11910.
di-trans,poly-cis-Undecaprenyl diphosphate => di-trans,poly-cis-Undecaprenyl phosphate. di-trans,poly-cis-Undecaprenyl diphosphate + H2O <=> di-trans,poly-cis-Undecaprenyl phosphate + Orthophosphate (R05627, EC 3.6.1.27). Catalysed by undecaprenyl-diphosphatase: LI99_20800.

## Other genes on the map
LI99_00160: cell division protein FtsW [K03588; EC 2.4.99.28]
LI99_20965: cell division protein FtsW [K03588; EC 2.4.99.28]
LI99_20990: cell division protein FtsI [K03587; EC 3.4.16.4]
LI99_00155: penicillin-binding protein [K05364]
LI99_08300: D-alanyl-D-alanine carboxypeptidase [K07258; EC 3.4.16.4]
LI99_12095: D-alanyl-D-alanine carboxypeptidase [K07258; EC 3.4.16.4]
LI99_12100: D-alanyl-D-alanine carboxypeptidase [K07258; EC 3.4.16.4]
LI99_30235: D-alanyl-D-alanine carboxypeptidase [K07259; EC 3.4.16.4, 3.4.21.-]
LI99_09485: peptidase [K07260; EC 3.4.17.14]
